One subsystem of GCA_000011065.1 (dienerlab/2026_strain_course), a genome-scale metabolic model of an organism or community that the file does not name: 3 reactions and 3 genes.

1. L-glutamate 1-carboxy-lyase (4-aminobutanoate-forming), EC 4.1.1.15
   H+ + L-Glutamate -> CO2 + GABA  (cytosol)
   Genes: AE015928_1_2628

2. L-aspartate 1-carboxy-lyase (beta-alanine-forming), EC 4.1.1.15
   H+ + L-Aspartate -> CO2 + beta-Alanine  (cytosol)
   Genes: AE015928_1_2628 or AE015928_1_4423

3. 3-Sulfo-L-alanine carboxy-lyase (taurine-forming), EC 4.1.1.15
   H+ + L-Cysteate -> CO2 + Taurine  (cytosol)
   Genes: AE015928_1_1398 or AE015928_1_2628

Subsystem: L-glutamate degradation IX (via 4-aminobutanoate)